iGC535_HCO3High (cristalzucsd/Nitrosomonaseuropaea): Exchange and demand reactions
Organism: an organism or community that the file does not name
109 reactions.

Boundary reactions, extracellular space, both ways: Bicarbonate; O2; Calcium; Chloride; Co2+; Copper; Fe2+; H+; H2O; Potassium; Magnesium; Manganese; Molybdate; Sodium; Ammonium; Phosphate; Sulfate; Zinc; Chlorobenzene.
Boundary reactions, extracellular space, leaves the system: Acetate; D-Alanine; D-Alanyl-D-alanine; Allantoin; L-Arabinose; L-Arginine; L-Asparagine; L-Aspartate; R R 2 3 Butanediol; Biotin; Butanol; Butyrate (n-C4:0); L-Citrulline; Carbon monoxide; CO2; Cytosine; L-Cysteine; Ethanol; Folate; Formate; D-Fructose; D-Galactose; D-Galactonate; D-Galacturonate; D-Glucose; D-Gluconate; D-Glucuronate; L-Glutamine; L-Glutamate; Glycine; Glycine betaine; Glycerol; Hydrogen; L-Histidine; L-Isoleucine; D-Lactate; L-Lactate; L-Leucine; L-Lysine; Maltose; Maltohexaose; Maltotriose; D-Mannose; L-Methionine; Two linked disacharide tetrapeptide and tripeptide murein units (uncrosslinked, middle of chain); Two linked disacharide tetrapeptide murein units (uncrosslinked, middle of chain); Two disacharide linked murein units, tetrapeptide corsslinked tetrapeptide (A2pm->D-ala) (middle of chain); Three disacharide linked murein units (tetrapeptide crosslinked tetrapeptide (A2pm->D-ala) & tetrapeptide corsslinked tetrapeptide (A2pm->D-ala)) (middle of chain); Two linked disacharide pentapeptide and tripeptide murein units (uncrosslinked, middle of chain); Two linked disacharide pentapeptide and tetrapeptide murein units (uncrosslinked, middle of chain); Two linked disacharide pentapeptide murein units (uncrosslinked, middle of chain); Three linked disacharide pentapeptide murein units (uncrosslinked, middle of chain); Two disacharide linked murein units, pentapeptide corsslinked tripeptide (A2pm->A2pm) (middle of chain); Two disacharide linked murein units, pentapeptide crosslinked tetrapeptide (A2pm->D-ala) (middle of chain); Three disacharide linked murein units (pentapeptide crosslinked tetrapeptide (A2pm->D-ala) tetrapeptide corsslinked tetrapeptide (A2pm->D-ala)) (middle of chain); Nitrite; Nitrate; L-Proline; Putrescine; Pyridoxine; Pyruvate; D-Ribose; Riboflavin; L-Rhamnose; D-Serine; L-Serine; Spermidine; Taurine; Thiamin; L-Tryptophan; Undecaprenyl-diphospho-N-acetylmuramoyl-(N-acetylglucosamine)-L-ala-D-glu-meso-2,6-diaminopimeloyl-D-ala-D-ala; Undecaprenyl diphosphate; Undecaprenyl phosphate; Uracil; L-Valine; Xanthine; D-Xylose; Methanol; Methane; Benzene; Phenol; Hydroquinone; Toluene; Benzaldehyde; 4-Chlorophenol; Naphthalene; 2-Naphtol; 1-Naphtol; Nitric oxide; Nitrous oxide.